One subsystem of 2702.331 (emmamglass/bacterialvaginosis_interactions), a genome-scale metabolic model of Gardnerella vaginalis: 4 reactions and 3 genes.
The model file names no subsystems; reactions are grouped by the subsystem or pathway that their identifiers have in BiGG, VMH, KEGG or MetaCyc, so a group may be only a fragment of its pathway.
The model names genes by KEGG entries, such as gvh:HMPREF9231_0304. These are probably homologs, not this organism's own genes.

- Propionyl-CoA + ATP + H2CO3 => D-methylmalonyl-CoA + ADP + Phosphate + H+ in the cytosol. Propionyl-Coa Carboxylase (EC 6.4.1.3), encoded by gvh:HMPREF9231_0304 or gvg:HMPREF0421_21230.
- 2-Oxoglutarate + L-Valine <=> L-Glutamate + 3-Methyl-2-oxobutanoate in the cytosol. Valine Transaminase (EC 2.6.1.42, 2.6.1.6), encoded by gvg:HMPREF0421_20722.
- L-Isoleucine + 2-Oxoglutarate <=> 3MOP + L-Glutamate in the cytosol. Isoleucine Transaminase (EC 2.6.1.42), encoded by gvg:HMPREF0421_20722.
- L-Leucine + 2-Oxoglutarate <=> 4MOP + L-Glutamate in the cytosol. BRANCHED-CHAINAMINOTRANSFERLEU-RXN (EC 2.6.1.42, 2.6.1.6, 2.6.1.67), encoded by gvg:HMPREF0421_20722.

Subsystem: Valine, leucine and isoleucine degradation